Lactobacillus paracasei subsp. paracasei Lpp221 (Tjmoutinho/Lactobacillus): Pantothenate and CoA biosynthesis
Organism: Lacticaseibacillus paracasei subsp. paracasei Lpp221
11 reactions and 8 genes.
The model file names no subsystems; reactions are grouped by the subsystem or pathway that their identifiers have in BiGG, VMH, KEGG or MetaCyc, so a group may be only a fragment of its pathway.

reaction | equation | compartment | EC | gene rule | PMID
rxn06023_c: CoA:apo-[acyl-carrier-protein] pantetheinephosphotransferase | CoA + apo-ACP <-> Adenosine 3-5-bisphosphate + ACP | cytosol | 2.7.8.-, 2.7.8.7 | 1256209_._3_._peg_._1694 | -
rxn12510_c: ATP:pantothenate 4'-phosphotransferase | ATP + PAN <-> ADP + H+ + 4-phosphopantothenate | cytosol | 2.7.1.33 | 1256209_._3_._peg_._1566 or 1256209_._3_._peg_._1566 | -
rxn09177_c: (R)-4'-Phosphopantothenate:L-cysteine ligase | CTP + L-Cysteine + 4-phosphopantothenate -> PPi + CMP + 2 H+ + (R)-4'-Phosphopantothenoyl-L-cysteine | cytosol | 6.3.2.5 | 1256209_._3_._peg_._245 | -
rxn03047_c: ATP:pantothenate 4'-phosphotransferase | ATP + N-Pantothenoylcysteine <-> ADP + H+ + (R)-4'-Phosphopantothenoyl-L-cysteine | cytosol | 2.7.1.33 | 1256209_._3_._peg_._1566 | -
rxn02341_c: N-[(R)-4'-Phosphopantothenoyl]-L-cysteine carboxy-lyase | H+ + (R)-4'-Phosphopantothenoyl-L-cysteine -> CO2 + Phosphopantetheine | cytosol | 4.1.1.36 | 1256209_._3_._peg_._245 and 1256209_._3_._peg_._245 | -
rxn02175_c: ATP:pantetheine-4'-phosphate adenylyltransferase | ATP + Phosphopantetheine <-> PPi + Dephospho-CoA | cytosol | 2.7.7.3 | 1256209_._3_._peg_._2489 | -
rxn00100_c: ATP:dephospho-CoA 3'-phosphotransferase | ATP + Dephospho-CoA -> ADP + CoA + H+ | cytosol | 2.7.1.24 | 1256209_._3_._peg_._1857 or 1256209_._3_._peg_._325 | -
rxn02128_c: ATP:pantothenate 4'-phosphotransferase | ATP + Pantetheine <-> ADP + H+ + Phosphopantetheine | cytosol | 2.7.1.33, 2.7.1.34 | 1256209_._3_._peg_._1566 | -
rxn12512_c: (R)-4'-Phosphopantothenate:L-cysteine ligase | ATP + L-Cysteine + 4-phosphopantothenate -> PPi + AMP + 2 H+ + (R)-4'-Phosphopantothenoyl-L-cysteine | cytosol | 6.3.2.5, 6.3.2.51 | 1256209_._3_._peg_._245 | -
rxn01790_c: (R)-Pantoate:NADP+ 2-oxidoreductase | NADP + Pantoate <-> NADPH + H+ + 2-Dehydropantoate | cytosol | 1.1.1.169 | 1256209_._3_._peg_._1920 or 1256209_._3_._peg_._1920 | -
rxn00912_c: 5,10-Methylenetetrahydrofolate:3-methyl-2-oxobutanoate hydroxymethyltransferase | H2O + 3-Methyl-2-oxobutanoate + 5-10-Methylenetetrahydrofolate <-> Tetrahydrofolate + 2-Dehydropantoate | cytosol | 2.1.2.11 | 1256209_._3_._peg_._2596 | -